AGORA2 Escherichia coli 1357: Phenylalanine metabolism
Organism: Escherichia coli 1357
27 reactions and 30 genes.

1. 3-hydroxycinnamate hydroxylase (3HCINNMH), EC 1.14.13.-
   3-hydroxycinnamic acid + H+ + NADH + O2 → 2,3-dihydroxicinnamic acid + H2O + NAD+  (cytosol)
   Genes: ECOK1357_RS14970

2. 3-(3-hydroxy-phenyl)propionate hydroxylase (3HPPPNH), EC 1.14.13.-
   3-(3-hydroxy-phenyl)propionate + H+ + NADH + O2 → 3-(2,3-Dihydroxyphenyl)propanoate + H2O + NAD+  (cytosol)
   Genes: ECOK1357_RS14970

3. Cinnamate dioxygenase (CINNDO), EC 1.14.12.19, 1.14.12.-
   trans-Cinnamate + H+ + NADH + O2 → cis-3-(3-carboxyethenyl)-3,5-cyclohexadiene-1,2-diol + NAD+  (cytosol)
   Genes: ECOK1357_RS14200 or ECOK1357_RS14205

4. 2,3-dihydroxycinnamate dehydrogenase (DHCIND), EC 1.3.1.87
   cis-3-(3-carboxyethenyl)-3,5-cyclohexadiene-1,2-diol + NAD+ → 2,3-dihydroxicinnamic acid + H+ + NADH  (cytosol)
   Genes: ECOK1357_RS14215

5. 3-deoxy-D-arabino-heptulosonate 7-phosphate synthetase (DDPA), EC 4.1.2.15
   D-Erythrose 4-phosphate + H2O + Phosphoenolpyruvate → 2-Dehydro-3-deoxy-D-arabino-heptonate 7-phosphate + phosphate  (cytosol)
   Genes: (ECOK1357_RS21675 or ECOK1357_RS14505 or ECOK1357_RS16805) and unknown genes

6. 3-dehydroquinate synthase (DHQS), EC 4.2.3.4
   2-Dehydro-3-deoxy-D-arabino-heptonate 7-phosphate → 3-Dehydroquinate + phosphate  (cytosol)
   Genes: ECOK1357_RS07060

7. 3-dehydroquinate dehydratase, irreversible (DHQTi), EC 4.2.1.10
   3-Dehydroquinate → 3-Dehydroshikimate + H2O  (cytosol)
   Genes: ECOK1357_RS21610

8. shikimate dehydrogenase (SHK3Dr), EC 1.1.1.25
   3-Dehydroshikimate + H+ + NADPH ⇌ NADP+ + Shikimate  (cytosol)
   Genes: ECOK1357_RS07480 or ECOK1357_RS21605

9. shikimate kinase (SHKK), EC 2.7.1.71
   ATP + Shikimate → ADP + H+ + Shikimate 5-phosphate  (cytosol)
   Genes: 670905.3.3646_1.peg

10. 3-phosphoshikimate 1-carboxyvinyltransferase (PSCVT), EC 2.5.1.19
   Phosphoenolpyruvate + Shikimate 5-phosphate ⇌ 5-O-(1-Carboxyvinyl)-3-phosphoshikimate + phosphate  (cytosol)
   Genes: 670905.3.1320_6.peg

11. chorismate synthase (CHORS), EC 4.2.3.5
   5-O-(1-Carboxyvinyl)-3-phosphoshikimate → chorismate + phosphate  (cytosol)
   Genes: 670905.3.2272.peg

12. chorismate mutase (CHORM), EC 5.4.99.5
   chorismate → Prephenate  (cytosol)
   Genes: 670905.3.1792_10.peg or 670905.3.2017_10_23.peg or 670905.3.2018_10_13.peg

13. L-arogenate:2-oxoglutarate aminotransferase (LARGNAT), EC 2.6.1.57
   L-Arogenate + Oxaloacetate ⇌ L-aspartate + Prephenate  (cytosol)
   Genes: 670905.3.1300_21.peg or 670905.3.2725_20.peg or 670905.3.4342_16.peg or 670905.3.4621_21.peg or 670905.3.775_21.peg

14. prephenate dehydratase (PPNDH), EC 4.2.1.51
   H+ + Prephenate → CO2 + H2O + keto-phenylpyruvate  (cytosol)
   Genes: 670905.3.2018_10_13.peg

15. Phenylalanine Transaminase (PHETA1), EC 2.6.1.1, 2.6.1.42, 2.6.1.5, 2.6.1.57, 2.6.1.58, 2.6.1.9
   2-Oxoglutarate + L-phenylalanine ⇌ L-glutamate + keto-phenylpyruvate  (cytosol)
   Genes: 670905.3.1300_21.peg or 670905.3.2725_20.peg or 670905.3.4342_16.peg or 670905.3.4621_21.peg or 670905.3.775_21.peg

16. Phenylpyruvate:Oxygen Oxidoreductase (Hydroxylating, Decarboxylating) (PPOR), EC 1.13.11.27
   O2 + keto-phenylpyruvate → 2-Hydroxyphenylacetate + CO2  (cytosol)
   Genes: ECOK1357_RS03045

17. 2-hydroxy-6-ketonona-2,4-dienedioic acid hydrolase (HKNDDH), EC 3.7.1.-
   H2O + 2-Hydroxy-6-oxonona-2,4-diene-1,9-dioate → H+ + 2-Oxopent-4-enoate + Succinate  (cytosol)
   Genes: ECOK1357_RS14980

18. 2-oxopent-4-enoate hydratase (OP4ENH), EC 4.2.1.80
   H2O + 2-Oxopent-4-enoate → 4-Hydroxy-2-oxopentanoate  (cytosol)
   Genes: ECOK1357_RS14985

19. 4-hydroxy-2-oxopentanoate aldolase (HOPNTAL), EC 4.1.3.39
   4-Hydroxy-2-oxopentanoate → Acetaldehyde + Pyruvate  (cytosol)
   Genes: ECOK1357_RS14995

20. 2-hydroxy-6-ketononotrienedioate hydrolase (HKNTDH), EC 3.7.1.14
   H2O + 2-hydroxy-6-ketononatrienedioate → Fumarate + H+ + 2-Oxopent-4-enoate  (cytosol)
   Genes: ECOK1357_RS14980

21. Melilotate 3-monooxygenase (MELTOX), EC 1.14.13.4
   H+ + Melilotate + NADH + O2 → 3-(2,3-Dihydroxyphenyl)propanoate + H2O + NAD+  (cytosol)
   Genes: ECOK1357_RS14970

22. Phenylpropanoate Dioxygenase (PPPNDO), EC 1.14.12.19
   H+ + NADH + O2 + Phenylpropanoate → cis-3-(3-carboxyethyl)-3,5-cyclohexadiene-1,2-diol + NAD+  (cytosol)
   Genes: ECOK1357_RS14200 or ECOK1357_RS14205 or (ECOK1357_RS14220 and ECOK1357_RS14210)

23. 2,3-dihydroxyphenylpropionate dehydrogenase (DHPPD), EC 1.3.1.87
   cis-3-(3-carboxyethyl)-3,5-cyclohexadiene-1,2-diol + NAD+ → 3-(2,3-Dihydroxyphenyl)propanoate + H+ + NADH  (cytosol)
   Genes: ECOK1357_RS14215

24. Phenylacetaldehyde:NAD+ Oxidoreductase Phenylalanine Metabolism Styrene Degradation (r0545), EC 1.2.1.5
   H2O + NAD+ + phenylacetaldehyde → 2 H+ + NADH + phenylacetate  (cytosol)
   Genes: ECOK1357_RS20010

25. Phenylacetate Coenzyme A Ligase (PACCOAL), EC 6.2.1.30
   ATP + CoA + phenylacetate → AMP + phenylacetyl-CoA(4-) + Diphosphate  (cytosol)
   Genes: ECOK1357_RS20075

26. predicted multicomponent oxygenase/reductase subunit for phenylacetic acid degradation (PHACOAO), EC 1.14.13.149
   H2O + O2 + phenylacetyl-CoA(4-) → cis-dihydrodiol derivative of phenylacetyl-CoA  (cytosol)

27. Beta-ketoadipyl-CoA thiolase (KACOAT2), EC 2.3.1.16
   CoA + cis-dihydrodiol derivative of phenylacetyl-CoA + H2O → Acetyl-CoA + 3-hydroxyadipyl-CoA  (cytosol)